SRR9222513.asm1 (Gibbons-Lab/2021_microbiome_course_data): Transport, Outer Membrane Porin
Organism: an organism or community that the file does not name
84 reactions and 6 genes.
The model file names no subsystems; reactions are grouped by the subsystem or pathway that their identifiers have in BiGG, VMH, KEGG or MetaCyc, so a group may be only a fragment of its pathway.

1. 3AMP transport via diffusion (extracellular to periplasm)
   3 AMP [extracellular space] ⇌ 3 AMP [periplasm]

2. 3CMP transport via diffusion (extracellular to periplasm)
   3 CMP [extracellular space] ⇌ 3 CMP [periplasm]

3. N-Acetyl-D-glucosamine transport via diffusion (extracellular to periplasm)
   N-Acetyl-D-glucosamine [extracellular space] ⇌ N-Acetyl-D-glucosamine [periplasm]

4. Cisaconitat transport via diffusion extracellular to periplasm
   Cis-Aconitate [extracellular space] ⇌ Cis-Aconitate [periplasm]

5. Acetate transport via diffusion (extracellular to periplasm)
   Acetate [extracellular space] ⇌ Acetate [periplasm]

6. Adenine transport via diffusion (extracellular to periplasm)
   Adenine [extracellular space] ⇌ Adenine [periplasm]

7. D-alanyl-D-alanine (DalaDala) transport via diffusion (extracellular to periplasm)
   D-Alanyl-D-alanine [extracellular space] ⇌ D-Alanyl-D-alanine [periplasm]

8. L-alanine transport via diffusion (extracellular to periplasm)
   L-Alanine [extracellular space] ⇌ L-Alanine [periplasm]

9. GlcNAc-anhMurNAc transport via diffusion (extracellular to periplasm)
   N-Acetyl-D-glucosamine(anhydrous)N-Acetylmuramic acid [extracellular space] ⇌ N-Acetyl-D-glucosamine(anhydrous)N-Acetylmuramic acid [periplasm]

10. L-arginine transport via diffusion (extracellular to periplasm)
   L-Arginine [extracellular space] ⇌ L-Arginine [periplasm]

11. L-asparagine transport via diffusion (extracellular to periplasm)
   L-Asparagine [extracellular space] ⇌ L-Asparagine [periplasm]

12. Calcium (Ca+2) transport via diffusion (extracellular to periplasm), EC 3.6.3.8
   Calcium [extracellular space] ⇌ Calcium [periplasm]

13. Cadmium (Cd+2) transport via diffusion (extracellular to periplasm)
   Cadmium [extracellular space] ⇌ Cadmium [periplasm]

14. Choline transport via diffusion (extracellular to periplasm)
   Choline [extracellular space] ⇌ Choline [periplasm]

15. Chitobiose transport via diffusion (extracellular to periplasm)
   N,N'-diacetylchitobiose [extracellular space] ⇌ N,N'-diacetylchitobiose [periplasm]

16. Chloride (Cl-1) transport via diffusion (extracellular to periplasm)
   Chloride [extracellular space] ⇌ Chloride [periplasm]

17. Chloramphenicol transport via diffusion (extracellular to periplasm)
   Chloramphenicol [extracellular space] ⇌ Chloramphenicol [periplasm]

18. CO2 transport via diffusion (extracellular to periplasm)
   CO2 [extracellular space] ⇌ CO2 [periplasm]
   Genes: none (spontaneous)

19. L-carnitine transport via diffusion (extracellular to periplasm)
   L-Carnitine [extracellular space] ⇌ L-Carnitine [periplasm]

20. Cytidine transport via diffusion (extracellular to periplasm)
   Cytidine [extracellular space] ⇌ Cytidine [periplasm]

21. D-Alanine transport via diffusion (extracellular to periplasm)
   D-Alanine [extracellular space] ⇌ D-Alanine [periplasm]

22. D-arabinose transport via diffusion (extracellular to periplasm)
   D Arabinose [extracellular space] ⇌ D Arabinose [periplasm]

23. Decanoate transport via diffusion (extracellular to periplasm)
   Decanoate (n-C10:0) [extracellular space] ⇌ Decanoate (n-C10:0) [periplasm]

24. Dimethyl sulfoxide transport via diffusion (extracellular to periplasm)
   Dimethyl sulfoxide [extracellular space] ⇌ Dimethyl sulfoxide [periplasm]

25. Dimethyl sulfide transport via diffusion (extracellular to periplasm)
   Dimethyl sulfide [extracellular space] ⇌ Dimethyl sulfide [periplasm]

26. Doxorubicin transport via diffusion (extracellular to periplasm)
   Doxorubicin [extracellular space] ⇌ Doxorubicin [periplasm]

27. Iron (II) transport via diffusion (extracellular to periplasm)
   Fe2+ [extracellular space] ⇌ Fe2+ [periplasm]
   Genes: k141_77_4

28. D-fructose transport via diffusion (extracellular to periplasm)
   D-Fructose [extracellular space] ⇌ D-Fructose [periplasm]

29. Fusidic acid transport via diffusion (extracellular to periplasm)
   Fusidic acid [extracellular space] ⇌ Fusidic acid [periplasm]

30. Glycerophoglycerol transport via diffusion (extracellular to periplasm)
   Glycerophosphoglycerol [extracellular space] ⇌ Glycerophosphoglycerol [periplasm]

31. D-glucuronat transport via diffusion (extracellular to periplasm)
   D-Glucuronate [extracellular space] ⇌ D-Glucuronate [periplasm]

32. L-glutamine transport via diffusion (extracellular to periplasm)
   L-Glutamine [extracellular space] ⇌ L-Glutamine [periplasm]

33. Glycerol-2-phosphate transport via diffusion (extracellular to periplasm)
   Glycerol 2-phosphate [extracellular space] ⇌ Glycerol 2-phosphate [periplasm]

34. Glycerol-3-phosphate transport via diffusion (extracellular to periplasm)
   Glycerol 3-phosphate [extracellular space] ⇌ Glycerol 3-phosphate [periplasm]

35. Glycine transport via diffusion (extracellular to periplasm)
   Glycine [extracellular space] ⇌ Glycine [periplasm]

36. Guanosine transport via diffusion (extracellular to periplasm)
   Guanosine [extracellular space] ⇌ Guanosine [periplasm]

37. Hydrogen peroxide transport via diffusion (external)
   Hydrogen peroxide [extracellular space] ⇌ Hydrogen peroxide [periplasm]
   Genes: none (spontaneous)

38. H2O transport via diffusion (extracellular to periplasm)
   H2O [extracellular space] ⇌ H2O [periplasm]
   Genes: k141_73_25 (can also be spontaneous)

39. H2s transport via diffusion (extracellular to periplasm)
   Hydrogen sulfide [extracellular space] ⇌ Hydrogen sulfide [periplasm]

40. Hydrogen transport via diffusion (extracellular to periplasm)
   Hydrogen [extracellular space] ⇌ Hydrogen [periplasm]
   Genes: k141_186_12 and k141_186_13 and k141_73_101

41. L-histidine transport via diffusion (extracellular to periplasm)
   L-Histidine [extracellular space] ⇌ L-Histidine [periplasm]

42. Hexanoate transport via diffusion (extracellular to periplasm)
   Hexanoate (n-C6:0) [extracellular space] ⇌ Hexanoate (n-C6:0) [periplasm]

43. Citrate transport via diffusion extracellular to periplasm
   Isocitrate [extracellular space] ⇌ Isocitrate [periplasm]

44. L-isoleucine transport via diffusion (extracellular to periplasm)
   L-Isoleucine [extracellular space] ⇌ L-Isoleucine [periplasm]

45. Indole transport via diffusion (extracellular to periplasm)
   Indole [extracellular space] ⇌ Indole [periplasm]

46. L-alanyl-L-glutamate transport via diffusion (extracellular to periplasm)
   L-alanine-L-glutamate [extracellular space] ⇌ L-alanine-L-glutamate [periplasm]

47. L-leucine transport via diffusion (extracellular to periplasm)
   L-Leucine [extracellular space] ⇌ L-Leucine [periplasm]

48. L-lysine transport via diffusion (extracellular to periplasm)
   L-Lysine [extracellular space] ⇌ L-Lysine [periplasm]

49. D-Malate transport via diffusion (extracellular to periplasm)
   D-Malate [extracellular space] ⇌ D-Malate [periplasm]

50. D-mannose transport via diffusion (extracellular to periplasm)
   D-Mannose [extracellular space] ⇌ D-Mannose [periplasm]

51. D-methionine transport via diffusion (extracellular to periplasm)
   D-Methionine [extracellular space] ⇌ D-Methionine [periplasm]

52. L-methionine transport via diffusion (extracellular to periplasm)
   L-Methionine [extracellular space] ⇌ L-Methionine [periplasm]

53. Magnesium (Mg+2) transport via diffusion (extracellular to periplasm)
   Magnesium [extracellular space] ⇌ Magnesium [periplasm]

54. Molybdate transport via diffusion (extracellular to periplasm)
   Molybdate [extracellular space] ⇌ Molybdate [periplasm]

55. Nitrious oxide transport via diffusion (extracellular to periplasm)
   Nitrous oxide [extracellular space] ⇌ Nitrous oxide [periplasm]

56. Ammonia transport via diffusion (extracellular to periplasm)
   Ammonium [extracellular space] ⇌ Ammonium [periplasm]
   Genes: none (spontaneous)

57. Nitrate transport via diffusion (extracellular to periplasm)
   Nitrate [extracellular space] ⇌ Nitrate [periplasm]

58. Oxygen transport via diffusion (extracellular to periplasm)
   O2 [extracellular space] ⇌ O2 [periplasm]
   Genes: none (spontaneous)

59. Oxaloacetate transport via diffusion extracellular to periplasm, EC 5.3.2.2
   Oxaloacetate [extracellular space] ⇌ Oxaloacetate [periplasm]

60. Octanoate transport via diffusion (extracellular to periplasm)
   Octanoate (n-C8:0) [extracellular space] ⇌ Octanoate (n-C8:0) [periplasm]

61. Ornithine transport via diffusion (extracellular to periplasm)
   Ornithine [extracellular space] ⇌ Ornithine [periplasm]

62. Orotate transport via diffusion (extracellular to periplasm)
   Orotate [extracellular space] ⇌ Orotate [periplasm]

63. Phenethylacetaldehyde transport via diffusion (extracellular to periplasm)
   Phenylacetaldehyde [extracellular space] ⇌ Phenylacetaldehyde [periplasm]

64. Phenethylamine transport via diffusion (extracellular to periplasm)
   Phenethylamine [extracellular space] ⇌ Phenethylamine [periplasm]

65. Propionate transport via diffusion
   Propionate (n-C3:0) [extracellular space] ⇌ Propionate (n-C3:0) [periplasm]

66. L-Prolinylglycine transport via diffusion (extracellular to periplasm)
   L-Prolinylglycine [extracellular space] ⇌ L-Prolinylglycine [periplasm]

67. L-proline transport via diffusion (extracellular to periplasm)
   L-Proline [extracellular space] ⇌ L-Proline [periplasm]

68. Ribose transport via diffusion (extracellular to periplasm)
   D-Ribose [extracellular space] ⇌ D-Ribose [periplasm]

69. Selenate transport via diffusion (extracellular to periplasm)
   Selenate [extracellular space] ⇌ Selenate [periplasm]

70. L-serine transport via diffusion (extracellular to periplasm)
   L-Serine [extracellular space] ⇌ L-Serine [periplasm]

71. Selenite transport via diffusion (extracellular to periplasm)
   Selenite [extracellular space] ⇌ Selenite [periplasm]

72. Sulfite transport via diffusion (extracellular to periplasm)
   Sulfite [extracellular space] ⇌ Sulfite [periplasm]

73. Sulfate transport via diffusion (extracellular to periplasm)
   Sulfate [extracellular space] ⇌ Sulfate [periplasm]
   Genes: k141_125_29

74. Sucrose transport transport via diffusion (extracellular to periplasm)
   Sucrose [extracellular space] ⇌ Sucrose [periplasm]

75. Tetrathionate transport via diffusion extracellular to periplasm
   Tetrathionate [extracellular space] ⇌ Tetrathionate [periplasm]

76. Trimethylamine N-oxide transport via diffusion (extracellular to periplasm)
   Trimethylamine N-oxide [extracellular space] ⇌ Trimethylamine N-oxide [periplasm]

77. Trimethylamine transport via diffusion (extracellular to periplasm)
   Trimethylamine [extracellular space] ⇌ Trimethylamine [periplasm]

78. Trehalose transport via diffusion (extracellular to periplasm)
   Trehalose [extracellular space] ⇌ Trehalose [periplasm]

79. Thiosulfate transport via diffusion (extracellular to periplasm)
   Thiosulfate [extracellular space] ⇌ Thiosulfate [periplasm]

80. Tetracycline transport via diffusion (extracellular to periplasm)
   Tetracycline [extracellular space] ⇌ Tetracycline [periplasm]

81. Uracil transport via diffusion (extracellular to periplasm)
   Uracil [extracellular space] ⇌ Uracil [periplasm]

82. L-valine transport via diffusion (extracellular to periplasm)
   L-Valine [extracellular space] ⇌ L-Valine [periplasm]

83. Xanthine transport via diffusion (extracellular to periplasm)
   Xanthine [extracellular space] ⇌ Xanthine [periplasm]

84. D-xylose transport via diffusion (extracellular to periplasm)
   D-Xylose [extracellular space] ⇌ D-Xylose [periplasm]

Genes: k141_77_4, k141_73_25, k141_186_12, k141_186_13, k141_73_101, k141_125_29